Arginine biosynthesis - Enterobacter hormaechei subsp. xiangfangensis
KEGG pathway exf00220
Organism: Enterobacter hormaechei subsp. xiangfangensis (Prokaryotes > Bacteria > Enterobacteria > Enterobacter)
Derived from the reference map by orthology, which does not show that the pathway is active here.
Class: Metabolism > Amino acid metabolism

Ornithine biosynthesis, glutamate => ornithine (module M00028, complete in this genome)
Step 1: L-Glutamate => N-Acetyl-L-glutamate. Acetyl-CoA + L-Glutamate <=> CoA + N-Acetyl-L-glutamate (R00259, EC 2.3.1.1). Catalysed by amino-acid N-acetyltransferase: BFV63_17725.
Step 2: N-Acetyl-L-glutamate => N-Acetyl-L-glutamate 5-phosphate. ATP + N-Acetyl-L-glutamate <=> ADP + N-Acetyl-L-glutamate 5-phosphate (R02649, EC 2.7.2.8). Catalysed by acetylglutamate kinase: BFV63_21495.
Step 3: N-Acetyl-L-glutamate 5-phosphate => N-Acetyl-L-glutamate 5-semialdehyde. N-Acetyl-L-glutamate 5-semialdehyde + Orthophosphate + NADP+ <=> N-Acetyl-L-glutamate 5-phosphate + NADPH + H+ (R03443, EC 1.2.1.38). Catalysed by N-acetyl-gamma-glutamyl-phosphate reductase: BFV63_21500.
Step 4: N-Acetyl-L-glutamate 5-semialdehyde => N-Acetylornithine. N-Acetylornithine + 2-Oxoglutarate <=> N-Acetyl-L-glutamate 5-semialdehyde + L-Glutamate (R02283, EC 2.6.1.11). Catalysed by acetylornithine/N-succinyldiaminopimelate aminotransferase: BFV63_20325.
Step 5: N-Acetylornithine => L-Ornithine. N-Acetylornithine + H2O <=> Acetate + L-Ornithine (R00669, EC 3.5.1.16). Catalysed by acetylornithine deacetylase: BFV63_21505.

Arginine biosynthesis, ornithine => arginine (module M00844, complete in this genome)
Step 1: Carbamoyl phosphate + L-Ornithine => L-Citrulline. Carbamoyl phosphate + L-Ornithine <=> Orthophosphate + L-Citrulline (R01398, EC 2.1.3.3). Catalysed by ornithine carbamoyltransferase: BFV63_02510, BFV63_02560.
Step 2: L-Citrulline + L-Aspartate => N-(L-Arginino)succinate. ATP + L-Citrulline + L-Aspartate <=> AMP + Diphosphate + N-(L-Arginino)succinate (R01954, EC 6.3.4.5). Catalysed by argininosuccinate synthase: BFV63_19400.
Step 3: N-(L-Arginino)succinate => L-Arginine + Fumarate. N-(L-Arginino)succinate <=> Fumarate + L-Arginine (R01086, EC 4.3.2.1). Catalysed by argininosuccinate lyase: BFV63_21490.

Ornithine-ammonia cycle (module M00978, partly present)
Step 1: Ammonia => L-Glutamine. ATP + L-Glutamate + Ammonia <=> ADP + Orthophosphate + L-Glutamine (R00253, EC 6.3.1.2). Catalysed by glutamine synthetase: BFV63_21925.
Step 2: L-Glutamine => Carbamoyl phosphate. 2 ATP + L-Glutamine + HCO3- + H2O <=> 2 ADP + Orthophosphate + L-Glutamate + Carbamoyl phosphate (R00575, EC 6.3.5.5). Catalysed by carbamoyl-phosphate synthase large subunit: BFV63_03420; carbamoyl-phosphate synthase small subunit: BFV63_03415.
Step 3: Carbamoyl phosphate => L-Citrulline. Reaction R01398 (BFV63_02510, BFV63_02560), as in step 1 of module M00844.
Step 4: L-Citrulline => N-(L-Arginino)succinate. Reaction R01954 (BFV63_19400), as in step 2 of module M00844.
Step 5: N-(L-Arginino)succinate => L-Arginine. Reaction R01086 (BFV63_21490), as in step 3 of module M00844.
Step 6: L-Arginine => CO2 + Ammonia. Reaction R13308. No gene is listed for this step.

Further reactions
  N-Acetyl-L-citrulline => L-Citrulline. N-Acetyl-L-citrulline + H2O <=> Acetate + L-Citrulline (R09107, EC 3.5.1.16). Catalysed by acetylornithine deacetylase: BFV63_21505.
  Ammonia <=> Carbamoyl phosphate. ATP + Ammonia + HCO3- <=> ADP + Carbamoyl phosphate + H2O (R00150, EC 2.7.2.2). Catalysed by carbamate kinase: BFV63_02515, BFV63_16985.
  L-Glutamate <=> Ammonia. L-Glutamate + NADP+ + H2O <=> 2-Oxoglutarate + Ammonia + NADPH + H+ (R00248, EC 1.4.1.4). Catalysed by glutamate dehydrogenase (NADP+): BFV63_08980.
  L-Arginine <=> L-Citrulline. L-Arginine + H2O <=> L-Citrulline + Ammonia (R00552, EC 3.5.3.6). Catalysed by arginine deiminase: BFV63_02520.
  L-Glutamine => Ammonia. L-Glutamine + H2O <=> L-Glutamate + Ammonia (R00256, EC 3.5.1.2, 6.3.5.5). Catalysed by glutaminase: BFV63_10930; carbamoyl-phosphate synthase large subunit: BFV63_03420; carbamoyl-phosphate synthase small subunit: BFV63_03415.
  Urea => Ammonia + HCO3-. Urea + 2 H2O <=> HCO3- + 2 Ammonia (R13420, EC 3.5.1.5). Catalysed by urease subunit alpha: BFV63_18900; urease subunit beta: BFV63_18895; urease subunit gamma: BFV63_18890.
  2-Oxoglutarate => L-Glutamate. L-Alanine + 2-Oxoglutarate <=> Pyruvate + L-Glutamate (R00258, EC 2.6.1.2). Catalysed by alanine-synthesizing transaminase: BFV63_15185.
  2-Oxoglutarate => L-Glutamate. L-Aspartate + 2-Oxoglutarate <=> Oxaloacetate + L-Glutamate (R00355, EC 2.6.1.1). Catalysed by aspartate aminotransferase: BFV63_07540.

Compounds on the reference map, across all species
CO2; Ammonia; L-Glutamate; 2-Oxoglutarate; L-Aspartate; L-Arginine; L-Glutamine; L-Ornithine; Urea; Fumarate; Carbamoyl phosphate; L-Citrulline; N-Acetylornithine; N-Acetyl-L-glutamate; Urea-1-carboxylate; N-Acetyl-L-glutamate 5-semialdehyde; N-(L-Arginino)succinate; N-Acetyl-L-glutamate 5-phosphate; N-Acetyl-L-citrulline; LysW-L-glutamate; LysW-L-glutamyl 5-phosphate; LysW-L-glutamate 5-semialdehyde; LysW-L-ornithine

Modules complete in this genome
  Ornithine biosynthesis, glutamate => ornithine (M00028)
  Arginine biosynthesis, ornithine => arginine (M00844)

Related pathways
  Citrate cycle (TCA cycle); Pyrimidine metabolism; Alanine, aspartate and glutamate metabolism; Arginine and proline metabolism; D-Amino acid metabolism; Nitrogen metabolism
